iFermCell356 (e-taan/JIMB): Carbohydrates and related molecules
Organism: an organism or community that the file does not name
4 reactions.
The model file names no subsystems; reactions are grouped by the subsystem or pathway that their identifiers have in BiGG, VMH, KEGG or MetaCyc, so a group may be only a fragment of its pathway.

1. Aldehyde dehydrogenase (Pentanal, NAD) (ALDD5), EC 1.2.1.19, 1.2.1.24, 1.2.1.3
   Pentanal + H2O + NAD+ <=> Pentanoate + 2 H+ + NADH  (cytosol)

2. Aldehyde dehydrogenase (Hexanal, NAD) (ALDD6), EC 1.2.1.3, 1.2.1.36, 1.2.1.48
   Hexanal + H2O + NAD+ <=> Hexanoate (n-C6:0) + 2 H+ + NADH  (cytosol)

3. Aldehyde dehydrogenase (Heptanal, NAD) (ALDD7)
   Heptanal + H2O + NAD+ <=> Heptanoate + 2 H+ + NADH  (cytosol)

4. Aldehyde dehydrogenase (Octanal, NAD) (ALDD8), EC 1.2.1.3
   Octanal + H2O + NAD+ <=> Octanoate (n-C8:0) + 2 H+ + NADH  (cytosol)